A KEGG organism pathway
Organism: Synechococcus sp. SynAce01 (Prokaryotes > Bacteria > Cyanobacteriota > Synechococcus)
The steps and any description are KEGG's general ones. This genome's genes are matched to them by orthology.

## Reaction sequence 1
1) D-Glucose 1-phosphate => dTDP-glucose. dTTP + D-Glucose 1-phosphate <=> Diphosphate + dTDP-glucose (R02328, EC 2.7.7.24). Catalysed by glucose-1-phosphate thymidylyltransferase: BM449_03515.
2) dTDP-glucose => dTDP-4-oxo-6-deoxy-D-glucose. dTDP-glucose <=> dTDP-4-oxo-6-deoxy-D-glucose + H2O (R06513, EC 4.2.1.46). Catalysed by dTDP-glucose 4,6-dehydratase: BM449_03530.
3) dTDP-4-oxo-6-deoxy-D-glucose <=> dTDP-4-dehydro-beta-L-rhamnose (R06514, EC 5.1.3.13). Catalysed by dTDP-4-dehydrorhamnose 3,5-epimerase: BM449_03520.
4) dTDP-4-dehydro-beta-L-rhamnose => dTDP-L-rhamnose. dTDP-L-rhamnose + NADP+ <=> dTDP-4-dehydro-beta-L-rhamnose + NADPH + H+ (R02777, EC 1.1.1.133). Catalysed by dTDP-4-dehydrorhamnose reductase: BM449_03525.

This pathway is Polyketide sugar unit biosynthesis - Synechococcus sp. SynAce01.
KEGG pathway syny00523
Class: Metabolism > Metabolism of terpenoids and polyketides

## Modules complete in this genome
* dTDP-L-Rha biosynthesis, Glc-1P => dTDP-L-Rha (M00793)
